superoxide radicals degradation in an organism or community that the file does not name
Subsystem of GCA_900637515.1 (dienerlab/2026_strain_course), a genome-scale metabolic model of an organism or community that the file does not name. It holds 4 reactions and 1 gene.

- 2 H2O2 -> 2 H2O + O2 in the cytosol. hydrogen-peroxide:hydrogen-peroxide oxidoreductase (EC 1.11.1.6, 1.11.1.21), encoded by LR134375_1_1829.
- H2O2 + Methanol -> 2 H2O + Formaldehyde in the cytosol. methanol:hydrogen-peroxide oxidoreductase (EC 1.11.1.6, 1.11.1.21), encoded by LR134375_1_1829.
- 3 O2 + 2 3-Hydroxyanthranilate -> 3 H2O2 + Cinnavalininate in the cytosol. Hydorogen-peroxide:hydrogen-peroxide oxidoreductase (EC 1.11.1.6, 1.11.1.21), encoded by LR134375_1_1829.
- 4 O2 + 2 3-Hydroxyanthranilate -> 2 H+ + 2 H2O2 + Cinnavalininate + 2 O2- in the cytosol. Hydorogen-peroxide:hydrogen-peroxide oxidoreductase (EC 1.11.1.6, 1.11.1.21), encoded by LR134375_1_1829.